# Cardiolipin Biosynthesis CL(11:0/18:0/i-19:0/a-25:0) (PW186909)

Organism: Homo sapiens
Category: Metabolic

## Summary
Cardiolipin (CL) is an important component of the inner mitochondrial membrane where it constitutes about 20% of the total lipid composition. It is essential for the optimal function of numerous enzymes that are involved in mitochondrial energy metabolism (Wikipedia). Cardiolipin biosynthesis occurs mainly in the mitochondria, but there also exists an alternative synthesis route for CDP-diacylglycerol that takes place in the endoplasmic reticulum. This second route may supplement this pathway. All membrane-localized enzymes are coloured dark green in the image. First, dihydroxyacetone phosphate (or glycerone phosphate) from glycolysis is used by the cytosolic enzyme glycerol-3-phosphate dehydrogenase [NAD(+)] to synthesize sn-glycerol 3-phosphate. Second, the mitochondrial outer membrane enzyme glycerol-3-phosphate acyltransferase esterifies an acyl-group to the sn-1 position of sn-glycerol 3-phosphate to form 1-acyl-sn-glycerol 3-phosphate (lysophosphatidic acid or LPA). Third, the enzyme 1-acyl-sn-glycerol-3-phosphate acyltransferase converts LPA into phosphatidic acid (PA or 1,2-diacyl-sn-glycerol 3-phosphate) by esterifying an acyl-group to the sn-2 position of the glycerol backbone. PA is then transferred to the inner mitochondrial membrane to continue cardiolipin synthesis. Fourth, magnesium-dependent phosphatidate cytidylyltransferase catalyzes the conversion of PA into CDP-diacylglycerol. Fifth, CDP-diacylglycerol--glycerol-3-phosphate 3-phosphatidyltransferase synthesizes phosphatidylglycerophosphate (PGP). Sixth, phosphatidylglycerophosphatase and protein-tyrosine phosphatase dephosphorylates PGP to form phosphatidylglycerol (PG). Last, cardiolipin synthase catalyzes the synthesis of cardiolipin by transferring a phosphatidyl group from a second CDP-diacylglycerol to PG. It requires a divalent metal cation cofactor.

## Reactions among these elements
1. Dihydroxyacetone phosphate + NADH => Glycerol 3-phosphate + NAD; enzyme: Glycerol-3-phosphate dehydrogenase [NAD(+)], cytoplasmic (GPD1)

## Proteins
Glycerol-3-phosphate dehydrogenase [NAD(+)], cytoplasmic (GPD1, P21695); 1-Acyl-sn-glycerol-3-phosphate acyltransferase epsilon (AGPAT5, Q9NUQ2); Phosphatidate cytidylyltransferase 2 (CDS2, O95674); CDP-diacylglycerol--glycerol-3-phosphate 3-phosphatidyltransferase, mitochondrial (PGS1, Q32NB8); Phosphatidylglycerophosphatase and protein-tyrosine phosphatase 1 (PTPMT1, Q8WUK0); Cardiolipin synthase (CRLS1, Q9UJA2); Glycerol-3-phosphate acyltransferase

## Genes in the diagram
GPAM

## Metabolites
CDP-DG(i-19:0/a-25:0); Coenzyme A; Cytidine monophosphate; Cytidine triphosphate; Dihydroxyacetone phosphate; Glycerol 3-phosphate; Hydrogen Ion; NAD; NADH; PG(16:0/16:0); Phosphate; Pyrophosphate; Stearoyl-CoA; Undecanoyl-CoA; Water

## References
PMID 16678169, PMID 21173190, PMID 22409430, PMID 18238778